One subsystem of Path2Models BMID000000140328, a genome-scale metabolic model of Tropheryma whipplei (strain Twist): 2 reactions and 1 gene.
The model assigns no subsystems; reactions are grouped by the KEGG pathway of their KEGG reaction, so a group may be only a fragment of its pathway. Arrows are two-way because the pipeline did not curate directions.

1. Anthranilate,NADH:oxygen oxidoreductase (1,2-hydroxylating, deaminating, decarboxylating), EC 1.14.12.1
   3 H(+) + NADH(2-) + anthranilate + dioxygen <-> CO(2) + NH4(+) + catechol + NAD(+)  (intracellular)
   Genes: TWT335

2. Anthranilate,NADPH:oxygen oxidoreductase (1,2-hydroxylating, deaminating, decarboxylating), EC 1.14.12.1
   3 H(+) + anthranilate + dioxygen + NADPH <-> CO(2) + NH4(+) + catechol + NADP(+)  (intracellular)
   Genes: TWT335

Subsystem: Aminobenzoate degradation